Secondary Metabolites: Trehalose Biosynthesis and Metabolism (SMP0446563)

Organism: Butyricimonas synergistica DSM 23225
Category: Metabolite Pathway / Metabolic
Propagated by homology from SMP0000984

Summary
Threhalose biosynthesis begins with an Alpha-D-glucose-1-phosphate interacting with an ATP through a glucose-1-phosphate adenylyltransferase resulting in the release of a pyrophosphate and an ADP-glucose. The latter compound interacts in a reversible reaction with an amylose through a glycogen synthase resulting in the release of an ADP and an amylose. Amylose then interacts in a reversible reaction with 1,4-α-glucan branching enzyme resulting in a glycogen Glycogen can also be produced by a reversible reaction with Amylose through a maltodextrin phosphorylase, releasing a phosphate and a glycogen. Glycogen is then transformed into trehalose through a glycogen debranching enzyme. Alpha Alpha Trehalose can be degraded by reacting with with a water molecule through a cytoplasmic trehalase resulting in the release of a Beta-D-glucose and an Alpha-D-glucose.phosphorylated resulting in a Beta-D-glucose 6-phosphate. This compound is phosphorylated and can then join glycolysis Alpha Alpha Trehalose can be degraded in the periplasmic space by reacting with with a water molecule through a periplasmic trehalase resulting in the release of a Beta-D-glucose and an Alpha-D-glucose. The beta-D-glucose can be transported into the cytosol through a PTS permease where it is phosphorylated resulting in a Beta-D-glucose 6-phosphate. This compound can then join glycolysis